One subsystem of agita_genomic (mishakula-group/Dechloromonas_agitata_GSM), a genome-scale metabolic model of an organism or community that the file does not name: 9 reactions and 6 genes.

1. chitobiose N-acetylglucosaminohydrolase, EC 3.2.1.52, 3.2.1.29, 3.2.1.30
   H2O-c0 + Chitobiose-c0 -> 2 N-Acetyl-D-glucosamine-c0  (cytosol)
   Genes: NZ_KI912532_1_2714153_2715148

2. D-Glucosamine 1-phosphate 1,6-phosphomutase, EC 5.4.2.10
   D-Glucosamine1-phosphate-c0 <-> D-Glucosamine phosphate-c0  (cytosol)
   Genes: NZ_KI912532_1_25316_23973

3. N-Acetylmuramoyl-Ala amidohydrolase, EC 3.5.1.28, 3.4.19.10
   H2O-c0 + N-Acetylmuramoyl-Ala <-> L-Alanine-c0 + N-Acetyl-D-muramoate-c0  (cytosol)
   Genes: NZ_KI912532_1_3418791_3417523

4. Acetyl-CoA:D-glucosamine-1-phosphate N-acetyltransferase, EC 2.3.1.157
   Acetyl-CoA-c0 + D-Glucosamine1-phosphate-c0 -> H+-c0 + CoA-c0 + N-Acetyl-D-glucosamine1-phosphate-c0  (cytosol)
   Genes: NZ_KI912532_1_626205_624850

5. UTP:N-acetyl-alpha-D-glucosamine-1-phosphate uridylyltransferase, EC 2.7.7.23
   UTP-c0 + N-Acetyl-D-glucosamine1-phosphate-c0 <-> PPi-c0 + UDP-N-acetylglucosamine-c0  (cytosol)
   Genes: NZ_KI912532_1_626205_624850

6. Phosphoenolpyruvate:UDP-N-acetyl-D-glucosamine 1-carboxyvinyl-transferase, EC 2.5.1.7
   Phosphoenolpyruvate-c0 + UDP-N-acetylglucosamine-c0 -> Phosphate-c0 + UDP-N-acetylglucosamine enolpyruvate-c0  (cytosol)
   Genes: NZ_KI912532_1_1772876_1774108

7. UDP-N-acetylmuramate:NADP+ oxidoreductase, EC 1.3.1.98, 1.1.1.158
   H+-c0 + NADPH-c0 + UDP-N-acetylglucosamine enolpyruvate-c0 -> NADP-c0 + UDP-MurNAc-c0  (cytosol)
   Genes: NZ_KI912532_1_834036_835031

8. UDP-N-acetylmuramate:NADP+ oxidoreductase, EC 1.3.1.98, 1.1.1.158
   NAD-c0 + UDP-MurNAc-c0 -> H+-c0 + NADH-c0 + UDP-N-acetylglucosamine enolpyruvate-c0  (cytosol)
   Genes: NZ_KI912532_1_834036_835031 Closed in the default model.

9. chitobiose N-acetylglucosaminohydrolase, EC 3.2.1.52, 3.2.1.29, 3.2.1.30
   H2O-c0 + Chitobiose-c0 -> 2 N-Acetyl-beta-D-glucosamine  (cytosol)
   Genes: NZ_KI912532_1_2714153_2715148

Subsystem: peptidoglycan recycling I